Pathway: Metabolic pathways - Propionibacterium acidifaciens (part 1 of 5)
KEGG pathway pacd01100
Organism: Propionibacterium acidifaciens (Prokaryotes > Bacteria > Actinomycetota > Propionibacterium)
Derived from the reference map by orthology, which does not show that the pathway is active here.
Class: Pathway map

Citrate cycle (TCA cycle, Krebs cycle) (module M00009, complete in this genome):
1) Acetyl-CoA + Oxaloacetate <=> Citrate. Citrate + CoA <=> Acetyl-CoA + H2O + Oxaloacetate (R00351, EC 2.3.3.1). Catalysed by citrate synthase: EGX94_07270.
2) Citrate <=> Isocitrate. Citrate <=> cis-Aconitate + H2O (R01325, EC 4.2.1.3). Catalysed by aconitate hydratase A / 2-methylisocitrate dehydratase: acnA (EGX94_01155). Then: Isocitrate <=> cis-Aconitate + H2O (R01900, EC 4.2.1.3). Catalysed by aconitate hydratase A / 2-methylisocitrate dehydratase: acnA. Alternatively: Citrate <=> Isocitrate (R01324, EC 4.2.1.3). Catalysed by aconitate hydratase A / 2-methylisocitrate dehydratase: acnA.
3) Isocitrate <=> 2-Oxoglutarate. Isocitrate + NADP+ <=> Oxalosuccinate + NADPH + H+ (R01899, EC 1.1.1.42). Catalysed by isocitrate dehydrogenase: EGX94_10595. Then: Oxalosuccinate <=> 2-Oxoglutarate + CO2 (R00268, EC 1.1.1.42). Catalysed by isocitrate dehydrogenase: EGX94_10595. Alternatively: Isocitrate + NADP+ <=> 2-Oxoglutarate + CO2 + NADPH + H+ (R00267, EC 1.1.1.42). Catalysed by isocitrate dehydrogenase: EGX94_10595.
4) 2-Oxoglutarate + Enzyme N6-(lipoyl)lysine => [Dihydrolipoyllysine-residue succinyltransferase] S-succinyldihydrolipoyllysine. Reaction R00621 then R03316 or R01700. No gene is listed for this step.
5) [Dihydrolipoyllysine-residue succinyltransferase] S-succinyldihydrolipoyllysine => Succinyl-CoA + Enzyme N6-(dihydrolipoyl)lysine. Reaction R02570. No gene is listed for this step.
6) Enzyme N6-(dihydrolipoyl)lysine <=> Enzyme N6-(lipoyl)lysine. Enzyme N6-(dihydrolipoyl)lysine + NAD+ <=> Enzyme N6-(lipoyl)lysine + NADH + H+ (R07618, EC 1.8.1.4). Catalysed by dihydrolipoyl dehydrogenase: lpdA (EGX94_00055).
* Alternative to steps 4-5: 2-Oxoglutarate <=> Succinyl-CoA. 2 Reduced ferredoxin + Succinyl-CoA + CO2 + 2 H+ <=> 2 Oxidized ferredoxin + 2-Oxoglutarate + CoA (R01197, EC 1.2.7.11, 1.2.7.3). Catalysed by 2-oxoglutarate/2-oxoacid ferredoxin oxidoreductase subunit alpha: EGX94_09315; 2-oxoglutarate/2-oxoacid ferredoxin oxidoreductase subunit beta: EGX94_09310.
7) Succinyl-CoA <=> Succinate. Succinyl-CoA + Acetate <=> Acetyl-CoA + Succinate (R10343, EC 2.8.3.18). Catalysed by succinyl-CoA:acetate CoA-transferase: EGX94_05300.
8) Succinate <=> Fumarate. Quinone + Succinate <=> Hydroquinone + Fumarate (R02164, EC 1.3.5.1). Catalysed by succinate dehydrogenase flavoprotein subunit: EGX94_12045; succinate dehydrogenase iron-sulfur subunit: EGX94_12050; succinate dehydrogenase cytochrome b subunit: EGX94_12040.
9) Fumarate <=> (S)-Malate. (S)-Malate <=> Fumarate + H2O (R01082, EC 4.2.1.2). Catalysed by fumarate hydratase, class II: fumC (EGX94_03330).
10) (S)-Malate <=> Oxaloacetate. (S)-Malate + NAD+ <=> Oxaloacetate + NADH + H+ (R00342, EC 1.1.1.37). Catalysed by malate dehydrogenase: EGX94_10590.

Pentose phosphate pathway (Pentose phosphate cycle) (module M00004, complete in this genome):
1) beta-D-Glucose 6-phosphate <=> D-Glucono-1,5-lactone 6-phosphate. beta-D-Glucose 6-phosphate + NADP+ <=> D-Glucono-1,5-lactone 6-phosphate + NADPH + H+ (R02736, EC 1.1.1.363, 1.1.1.49). Catalysed by glucose-6-phosphate 1-dehydrogenase: EGX94_10155. Alternatively: beta-D-Glucose 6-phosphate + NAD+ <=> D-Glucono-1,5-lactone 6-phosphate + NADH + H+ (R10907, EC 1.1.1.363). Catalysed by glucose-6-phosphate 1-dehydrogenase: EGX94_10155.
2) D-Glucono-1,5-lactone 6-phosphate <=> 6-Phospho-D-gluconate. D-Glucono-1,5-lactone 6-phosphate + H2O <=> 6-Phospho-D-gluconate (R02035, EC 3.1.1.31). Catalysed by 6-phosphogluconolactonase: pgl (EGX94_10145); 6-phosphogluconolactonase: EGX94_07440.
3) 6-Phospho-D-gluconate <=> D-Ribulose 5-phosphate. 6-Phospho-D-gluconate + NADP+ <=> D-Ribulose 5-phosphate + CO2 + NADPH + H+ (R01528, EC 1.1.1.44). Catalysed by 6-phosphogluconate dehydrogenase: gndA (EGX94_11370). Alternatively: 6-Phospho-D-gluconate + NAD+ <=> D-Ribulose 5-phosphate + CO2 + NADH + H+ (R10221, EC 1.1.1.343). Catalysed by 6-phosphogluconate dehydrogenase: gndA.
4) D-Ribulose 5-phosphate <=> D-Xylulose 5-phosphate (R01529, EC 5.1.3.1). Catalysed by ribulose-phosphate 3-epimerase: rpe (EGX94_12865).
5) From the product of step 3: D-Ribulose 5-phosphate <=> D-Ribose 5-phosphate. D-Ribose 5-phosphate <=> D-Ribulose 5-phosphate (R01056, EC 5.3.1.6). Catalysed by ribose 5-phosphate isomerase B: EGX94_08870.
6) D-Ribose 5-phosphate + D-Xylulose 5-phosphate <=> Sedoheptulose 7-phosphate + D-Glyceraldehyde 3-phosphate. Sedoheptulose 7-phosphate + D-Glyceraldehyde 3-phosphate <=> D-Ribose 5-phosphate + D-Xylulose 5-phosphate (R01641, EC 2.2.1.1). Catalysed by transketolase: EGX94_03385, EGX94_09285, EGX94_09290.
7) Sedoheptulose 7-phosphate + D-Glyceraldehyde 3-phosphate <=> D-Erythrose 4-phosphate + D-Fructose 6-phosphate (R08575, EC 2.2.1.2). Catalysed by transaldolase: EGX94_01685, EGX94_12325.
8) D-Erythrose 4-phosphate + D-Xylulose 5-phosphate <=> D-Fructose 6-phosphate + D-Glyceraldehyde 3-phosphate. D-Fructose 6-phosphate + D-Glyceraldehyde 3-phosphate <=> D-Erythrose 4-phosphate + D-Xylulose 5-phosphate (R01067, EC 2.2.1.1). Catalysed by transketolase: EGX94_03385, EGX94_09285, EGX94_09290.
9) D-Fructose 6-phosphate <=> alpha-D-Glucose 6-phosphate. alpha-D-Glucose 6-phosphate <=> D-Fructose 6-phosphate (R13199, EC 5.3.1.9). Catalysed by glucose-6-phosphate isomerase: EGX94_07735.
10) alpha-D-Glucose 6-phosphate <=> beta-D-Glucose 6-phosphate (R02739, EC 5.3.1.9). Catalysed by glucose-6-phosphate isomerase: EGX94_07735.

Valine/isoleucine biosynthesis, pyruvate => valine / 2-oxobutanoate => isoleucine (module M00019, complete in this genome):
1) Pyruvate <=> (S)-2-Acetolactate. (S)-2-Acetolactate + CO2 <=> 2 Pyruvate (R00226, EC 2.2.1.6). Catalysed by acetolactate synthase I/II/III large subunit: EGX94_01740; acetolactate synthase I/III small subunit: ilvN (EGX94_01735).
2) (S)-2-Acetolactate <=> 3-Hydroxy-3-methyl-2-oxobutanoic acid (R05071, EC 1.1.1.86). Catalysed by ketol-acid reductoisomerase: ilvC (EGX94_01730).
3) 3-Hydroxy-3-methyl-2-oxobutanoic acid => (R)-2,3-Dihydroxy-3-methylbutanoate. (R)-2,3-Dihydroxy-3-methylbutanoate + NADP+ <=> 3-Hydroxy-3-methyl-2-oxobutanoic acid + NADPH + H+ (R04440, EC 1.1.1.86). Catalysed by ketol-acid reductoisomerase: ilvC.
* Alternative to steps 2-3: (S)-2-Acetolactate => (R)-2,3-Dihydroxy-3-methylbutanoate. (R)-2,3-Dihydroxy-3-methylbutanoate + NADP+ <=> (S)-2-Acetolactate + NADPH + H+ (R04439, EC 1.1.1.86). Catalysed by ketol-acid reductoisomerase: ilvC.
4) (R)-2,3-Dihydroxy-3-methylbutanoate <=> 3-Methyl-2-oxobutanoic acid. (R)-2,3-Dihydroxy-3-methylbutanoate <=> 3-Methyl-2-oxobutanoic acid + H2O (R04441, EC 4.2.1.9). Catalysed by dihydroxy-acid dehydratase: EGX94_04840.
5) 3-Methyl-2-oxobutanoic acid <=> L-Valine. L-Valine + 2-Oxoglutarate <=> 3-Methyl-2-oxobutanoic acid + L-Glutamate (R01214, EC 2.6.1.42). Catalysed by branched-chain amino acid aminotransferase: EGX94_01665, EGX94_10885.
6) New starting compound: 2-Oxobutanoate <=> (S)-2-Aceto-2-hydroxybutanoate. Pyruvate + 2-Oxobutanoate <=> (S)-2-Aceto-2-hydroxybutanoate + CO2 (R08648, EC 2.2.1.6). Catalysed by acetolactate synthase I/II/III large subunit: EGX94_01740; acetolactate synthase I/III small subunit: ilvN.
7) (S)-2-Aceto-2-hydroxybutanoate <=> (R)-3-Hydroxy-3-methyl-2-oxopentanoate (R05069, EC 1.1.1.86). Catalysed by ketol-acid reductoisomerase: ilvC.
8) (R)-3-Hydroxy-3-methyl-2-oxopentanoate => (R)-2,3-Dihydroxy-3-methylpentanoate. (R)-2,3-Dihydroxy-3-methylpentanoate + NADP+ <=> (R)-3-Hydroxy-3-methyl-2-oxopentanoate + NADPH + H+ (R05068, EC 1.1.1.86). Catalysed by ketol-acid reductoisomerase: ilvC.
9) (R)-2,3-Dihydroxy-3-methylpentanoate <=> (S)-3-Methyl-2-oxopentanoic acid. (R)-2,3-Dihydroxy-3-methylpentanoate <=> (S)-3-Methyl-2-oxopentanoic acid + H2O (R05070, EC 4.2.1.9). Catalysed by dihydroxy-acid dehydratase: EGX94_04840.
10) (S)-3-Methyl-2-oxopentanoic acid <=> L-Isoleucine. L-Isoleucine + 2-Oxoglutarate <=> (S)-3-Methyl-2-oxopentanoic acid + L-Glutamate (R02199, EC 2.6.1.42). Catalysed by branched-chain amino acid aminotransferase: EGX94_01665, EGX94_10885.

De novo purine biosynthesis, PRPP + glutamine => IMP (module M00048, complete in this genome):
1) 5-Phospho-alpha-D-ribose 1-diphosphate + L-Glutamine <=> 5-Phosphoribosylamine. 5-Phosphoribosylamine + Diphosphate + L-Glutamate <=> L-Glutamine + 5-Phospho-alpha-D-ribose 1-diphosphate + H2O (R01072, EC 2.4.2.14). Catalysed by amidophosphoribosyltransferase: EGX94_09075.
2) 5-Phosphoribosylamine <=> 5'-Phosphoribosylglycinamide. ATP + 5-Phosphoribosylamine + Glycine <=> ADP + Orthophosphate + 5'-Phosphoribosylglycinamide (R04144, EC 6.3.4.13). Catalysed by phosphoribosylamine---glycine ligase: purD (EGX94_08760).
3) 5'-Phosphoribosylglycinamide <=> 5'-Phosphoribosyl-N-formylglycinamide. 10-Formyltetrahydrofolate + 5'-Phosphoribosylglycinamide <=> Tetrahydrofolate + 5'-Phosphoribosyl-N-formylglycinamide (R04325, EC 2.1.2.2). Catalysed by phosphoribosylglycinamide formyltransferase 1: EGX94_10560.
4) 5'-Phosphoribosyl-N-formylglycinamide <=> 2-(Formamido)-N1-(5'-phosphoribosyl)acetamidine. ATP + 5'-Phosphoribosyl-N-formylglycinamide + L-Glutamine + H2O <=> ADP + Orthophosphate + 2-(Formamido)-N1-(5'-phosphoribosyl)acetamidine + L-Glutamate (R04463, EC 6.3.5.3). Catalysed by phosphoribosylformylglycinamidine synthase subunit PurS: purS (EGX94_08840); phosphoribosylformylglycinamidine synthase subunit PurQ / glutaminase: purQ (EGX94_08845); phosphoribosylformylglycinamidine synthase subunit PurL: purL (EGX94_09025).
5) 2-(Formamido)-N1-(5'-phosphoribosyl)acetamidine <=> Aminoimidazole ribotide. ATP + 2-(Formamido)-N1-(5'-phosphoribosyl)acetamidine <=> ADP + Orthophosphate + Aminoimidazole ribotide (R04208, EC 6.3.3.1). Catalysed by phosphoribosylformylglycinamidine cyclo-ligase: EGX94_09080.
6) Aminoimidazole ribotide <=> 5-Carboxyamino-1-(5-phospho-D-ribosyl)imidazole. ATP + Aminoimidazole ribotide + HCO3- <=> ADP + Orthophosphate + 5-Carboxyamino-1-(5-phospho-D-ribosyl)imidazole (R07404, EC 6.3.4.18). Catalysed by 5-(carboxyamino)imidazole ribonucleotide synthase: EGX94_10780.
7) 5-Carboxyamino-1-(5-phospho-D-ribosyl)imidazole <=> 1-(5-Phospho-D-ribosyl)-5-amino-4-imidazolecarboxylate (R07405, EC 5.4.99.18). Catalysed by 5-(carboxyamino)imidazole ribonucleotide mutase: purE (EGX94_10785).
8) 1-(5-Phospho-D-ribosyl)-5-amino-4-imidazolecarboxylate <=> 1-(5'-Phosphoribosyl)-5-amino-4-(N-succinocarboxamide)-imidazole. ATP + 1-(5-Phospho-D-ribosyl)-5-amino-4-imidazolecarboxylate + L-Aspartate <=> ADP + Orthophosphate + 1-(5'-Phosphoribosyl)-5-amino-4-(N-succinocarboxamide)-imidazole (R04591, EC 6.3.2.6). Catalysed by phosphoribosylaminoimidazole-succinocarboxamide synthase: EGX94_08835.
9) 1-(5'-Phosphoribosyl)-5-amino-4-(N-succinocarboxamide)-imidazole <=> 1-(5'-Phosphoribosyl)-5-amino-4-imidazolecarboxamide. 1-(5'-Phosphoribosyl)-5-amino-4-(N-succinocarboxamide)-imidazole <=> Fumarate + 1-(5'-Phosphoribosyl)-5-amino-4-imidazolecarboxamide (R04559, EC 4.3.2.2). Catalysed by adenylosuccinate lyase: EGX94_08765.
10) 1-(5'-Phosphoribosyl)-5-amino-4-imidazolecarboxamide <=> 1-(5'-Phosphoribosyl)-5-formamido-4-imidazolecarboxamide. 10-Formyltetrahydrofolate + 1-(5'-Phosphoribosyl)-5-amino-4-imidazolecarboxamide <=> Tetrahydrofolate + 1-(5'-Phosphoribosyl)-5-formamido-4-imidazolecarboxamide (R04560, EC 2.1.2.3). Catalysed by phosphoribosylaminoimidazolecarboxamide formyltransferase / IMP cyclohydrolase: purH (EGX94_10565).
11) 1-(5'-Phosphoribosyl)-5-formamido-4-imidazolecarboxamide <=> IMP. IMP + H2O <=> 1-(5'-Phosphoribosyl)-5-formamido-4-imidazolecarboxamide (R01127, EC 3.5.4.10). Catalysed by phosphoribosylaminoimidazolecarboxamide formyltransferase / IMP cyclohydrolase: purH.

Histidine biosynthesis, PRPP => histidine (module M00026, complete in this genome):
1) 5-Phospho-alpha-D-ribose 1-diphosphate <=> 1-(5-Phospho-D-ribosyl)-ATP. 1-(5-Phospho-D-ribosyl)-ATP + Diphosphate <=> ATP + 5-Phospho-alpha-D-ribose 1-diphosphate (R01071, EC 2.4.2.17). Catalysed by ATP phosphoribosyltransferase: EGX94_02070.
2) 1-(5-Phospho-D-ribosyl)-ATP <=> Phosphoribosyl-AMP. 1-(5-Phospho-D-ribosyl)-ATP + H2O <=> Phosphoribosyl-AMP + Diphosphate (R04035, EC 3.6.1.31). Catalysed by phosphoribosyl-ATP pyrophosphohydrolase: EGX94_02075.
3) Phosphoribosyl-AMP <=> 5-(5-Phospho-D-ribosylaminoformimino)-1-(5-phosphoribosyl)-imidazole-4-carboxamide. Phosphoribosyl-AMP + H2O <=> 5-(5-Phospho-D-ribosylaminoformimino)-1-(5-phosphoribosyl)-imidazole-4-carboxamide (R04037, EC 3.5.4.19). Catalysed by phosphoribosyl-AMP cyclohydrolase: hisI (EGX94_12480).
4) 5-(5-Phospho-D-ribosylaminoformimino)-1-(5-phosphoribosyl)-imidazole-4-carboxamide <=> N-(5'-Phospho-D-1'-ribulosylformimino)-5-amino-1-(5''-phospho-D-ribosyl)-4-imidazolecarboxamide (R04640, EC 5.3.1.16). Catalysed by phosphoribosyl isomerase A: priA (EGX94_12620).
5) N-(5'-Phospho-D-1'-ribulosylformimino)-5-amino-1-(5''-phospho-D-ribosyl)-4-imidazolecarboxamide <=> D-erythro-1-(Imidazol-4-yl)glycerol 3-phosphate. N-(5'-Phospho-D-1'-ribulosylformimino)-5-amino-1-(5''-phospho-D-ribosyl)-4-imidazolecarboxamide + L-Glutamine <=> D-erythro-1-(Imidazol-4-yl)glycerol 3-phosphate + 1-(5'-Phosphoribosyl)-5-amino-4-imidazolecarboxamide + L-Glutamate (R04558, EC 4.3.2.10). Catalysed by imidazole glycerol-phosphate synthase subunit HisF: hisF (EGX94_01750); imidazole glycerol-phosphate synthase subunit HisH: hisH (EGX94_12615).
6) D-erythro-1-(Imidazol-4-yl)glycerol 3-phosphate <=> 3-(Imidazol-4-yl)-2-oxopropyl phosphate. D-erythro-1-(Imidazol-4-yl)glycerol 3-phosphate <=> 3-(Imidazol-4-yl)-2-oxopropyl phosphate + H2O (R03457, EC 4.2.1.19). Catalysed by imidazoleglycerol-phosphate dehydratase: hisB (EGX94_12610).
7) 3-(Imidazol-4-yl)-2-oxopropyl phosphate <=> L-Histidinol phosphate. L-Histidinol phosphate + 2-Oxoglutarate <=> 3-(Imidazol-4-yl)-2-oxopropyl phosphate + L-Glutamate (R03243, EC 2.6.1.9). Catalysed by histidinol-phosphate aminotransferase: EGX94_12605.
8) L-Histidinol phosphate <=> L-Histidinol. L-Histidinol phosphate + H2O <=> L-Histidinol + Orthophosphate (R03013, EC 3.1.3.15). Catalysed by histidinol-phosphatase: EGX94_00375.
9) L-Histidinol <=> L-Histidinal. L-Histidinol + NAD+ <=> L-Histidinal + NADH + H+ (R03012, EC 1.1.1.23). Catalysed by histidinol dehydrogenase: hisD (EGX94_12600).
10) L-Histidinal <=> L-Histidine. L-Histidinal + H2O + NAD+ <=> L-Histidine + NADH + H+ (R01163, EC 1.1.1.23). Catalysed by histidinol dehydrogenase: hisD.

Glycolysis (Embden-Meyerhof pathway), glucose => pyruvate (module M00001, complete in this genome):
1) alpha-D-Glucose <=> alpha-D-Glucose 6-phosphate. Polyphosphate + alpha-D-Glucose <=> Polyphosphate + alpha-D-Glucose 6-phosphate (R02189, EC 2.7.1.63). Catalysed by polyphosphate glucokinase: EGX94_05465.
2) alpha-D-Glucose 6-phosphate <=> D-Fructose 6-phosphate. Reaction R13199 (EGX94_07735), as in step 9 of module M00004.
3) D-Fructose 6-phosphate <=> D-Fructose 1,6-bisphosphate. ATP + D-Fructose 6-phosphate <=> ADP + D-Fructose 1,6-bisphosphate (R00756, EC 2.7.1.11). Catalysed by 6-phosphofructokinase 1: EGX94_06655; 6-phosphofructokinase 2: EGX94_05050; ATP-dependent phosphofructokinase / diphosphate-dependent phosphofructokinase: EGX94_11460.
4) D-Fructose 1,6-bisphosphate <=> Glycerone phosphate + D-Glyceraldehyde 3-phosphate (R01068, EC 4.1.2.13). Catalysed by fructose-bisphosphate aldolase, class I: EGX94_06395; fructose-bisphosphate aldolase, class II: EGX94_04620, EGX94_04900, EGX94_05430.
5) Glycerone phosphate <=> D-Glyceraldehyde 3-phosphate. D-Glyceraldehyde 3-phosphate <=> Glycerone phosphate (R01015, EC 5.3.1.1). Catalysed by triosephosphate isomerase (TIM): EGX94_04615, EGX94_10130.
6) D-Glyceraldehyde 3-phosphate <=> 3-Phospho-D-glyceroyl phosphate. D-Glyceraldehyde 3-phosphate + Orthophosphate + NAD+ <=> 3-Phospho-D-glyceroyl phosphate + NADH + H+ (R01061, EC 1.2.1.12). Catalysed by glyceraldehyde 3-phosphate dehydrogenase (phosphorylating): gap (EGX94_10120).
7) 3-Phospho-D-glyceroyl phosphate <=> 3-Phospho-D-glycerate. ATP + 3-Phospho-D-glycerate <=> ADP + 3-Phospho-D-glyceroyl phosphate (R01512, EC 2.7.2.3). Catalysed by phosphoglycerate kinase: pgk (EGX94_10125).
8) 3-Phospho-D-glycerate <=> 2-Phospho-D-glycerate. 2-Phospho-D-glycerate <=> 3-Phospho-D-glycerate (R01518, EC 5.4.2.11). Catalysed by 2,3-bisphosphoglycerate-dependent phosphoglycerate mutase: EGX94_00065, EGX94_04670, EGX94_06450.
9) 2-Phospho-D-glycerate <=> Phosphoenolpyruvate. 2-Phospho-D-glycerate <=> Phosphoenolpyruvate + H2O (R00658, EC 4.2.1.11). Catalysed by enolase 1/2/3: EGX94_03745.
10) Phosphoenolpyruvate <=> Pyruvate. ATP + Pyruvate <=> ADP + Phosphoenolpyruvate (R00200, EC 2.7.1.40). Catalysed by pyruvate kinase: pyk (EGX94_09905).

Lysine biosynthesis, succinyl-DAP pathway, aspartate => lysine (module M00016, complete in this genome):
1) L-Aspartate <=> 4-Phospho-L-aspartate. ATP + L-Aspartate <=> ADP + 4-Phospho-L-aspartate (R00480, EC 2.7.2.4). Catalysed by aspartate kinase: EGX94_07940.
2) 4-Phospho-L-aspartate <=> L-Aspartate 4-semialdehyde. L-Aspartate 4-semialdehyde + Orthophosphate + NADP+ <=> 4-Phospho-L-aspartate + NADPH + H+ (R02291, EC 1.2.1.11). Catalysed by aspartate-semialdehyde dehydrogenase: EGX94_08465.
3) L-Aspartate 4-semialdehyde <=> (2S,4S)-4-Hydroxy-2,3,4,5-tetrahydrodipicolinate. L-Aspartate 4-semialdehyde + Pyruvate <=> (2S,4S)-4-Hydroxy-2,3,4,5-tetrahydrodipicolinate + H2O (R10147, EC 4.3.3.7). Catalysed by 4-hydroxy-tetrahydrodipicolinate synthase: dapA (EGX94_03225), EGX94_05480, dapA (EGX94_12150).
4) (2S,4S)-4-Hydroxy-2,3,4,5-tetrahydrodipicolinate <=> 2,3,4,5-Tetrahydrodipicolinate. 2,3,4,5-Tetrahydrodipicolinate + NAD+ + H2O <=> (2S,4S)-4-Hydroxy-2,3,4,5-tetrahydrodipicolinate + NADH + H+ (R04198, EC 1.17.1.8). Catalysed by 4-hydroxy-tetrahydrodipicolinate reductase: EGX94_10485. Alternatively: 2,3,4,5-Tetrahydrodipicolinate + NADP+ + H2O <=> (2S,4S)-4-Hydroxy-2,3,4,5-tetrahydrodipicolinate + NADPH + H+ (R04199, EC 1.17.1.8). Catalysed by 4-hydroxy-tetrahydrodipicolinate reductase: EGX94_10485.
5) 2,3,4,5-Tetrahydrodipicolinate <=> N-Succinyl-2-L-amino-6-oxoheptanedioate. Succinyl-CoA + 2,3,4,5-Tetrahydrodipicolinate + H2O <=> CoA + N-Succinyl-2-L-amino-6-oxoheptanedioate (R04365, EC 2.3.1.117). Catalysed by 2,3,4,5-tetrahydropyridine-2,6-dicarboxylate N-succinyltransferase: dapD (EGX94_03270).
6) N-Succinyl-2-L-amino-6-oxoheptanedioate <=> N-Succinyl-LL-2,6-diaminoheptanedioate. N-Succinyl-LL-2,6-diaminoheptanedioate + 2-Oxoglutarate <=> N-Succinyl-2-L-amino-6-oxoheptanedioate + L-Glutamate (R04475, EC 2.6.1.17). Catalysed by acetylornithine/N-succinyldiaminopimelate aminotransferase: EGX94_01980.
7) N-Succinyl-LL-2,6-diaminoheptanedioate <=> LL-2,6-Diaminoheptanedioate. N-Succinyl-LL-2,6-diaminoheptanedioate + H2O <=> Succinate + LL-2,6-Diaminoheptanedioate (R02734, EC 3.5.1.18). Catalysed by succinyl-diaminopimelate desuccinylase: EGX94_03265.
8) LL-2,6-Diaminoheptanedioate <=> meso-2,6-Diaminoheptanedioate (R02735, EC 5.1.1.7). Catalysed by diaminopimelate epimerase: EGX94_11005.
9) meso-2,6-Diaminoheptanedioate <=> L-Lysine. meso-2,6-Diaminoheptanedioate <=> L-Lysine + CO2 (R00451, EC 4.1.1.20). Catalysed by diaminopimelate decarboxylase: lysA (EGX94_00320).

Methionine biosynthesis, aspartate => homoserine => methionine (module M00017, complete in this genome):
1) L-Aspartate <=> 4-Phospho-L-aspartate. Reaction R00480 (EGX94_07940), as in step 1 of module M00016.
2) 4-Phospho-L-aspartate <=> L-Aspartate 4-semialdehyde. Reaction R02291 (EGX94_08465), as in step 2 of module M00016.
3) L-Aspartate 4-semialdehyde <=> L-Homoserine. L-Homoserine + NAD+ <=> L-Aspartate 4-semialdehyde + NADH + H+ (R01773, EC 1.1.1.3). Catalysed by homoserine dehydrogenase: EGX94_00315. Alternatively: L-Homoserine + NADP+ <=> L-Aspartate 4-semialdehyde + NADPH + H+ (R01775, EC 1.1.1.3). Catalysed by homoserine dehydrogenase: EGX94_00315.
4) L-Homoserine <=> O-Succinyl-L-homoserine. Succinyl-CoA + L-Homoserine <=> CoA + O-Succinyl-L-homoserine (R01777, EC 2.3.1.46). Catalysed by homoserine O-acetyltransferase/O-succinyltransferase: EGX94_00015.
5) O-Succinyl-L-homoserine <=> L-Cystathionine. O-Succinyl-L-homoserine + L-Cysteine <=> L-Cystathionine + Succinate (R03260, EC 2.5.1.48). Catalysed by cystathionine gamma-synthase: metB (EGX94_04400).
6) From the product of step 3: L-Homoserine <=> O-Phospho-L-homoserine. ATP + L-Homoserine <=> ADP + O-Phospho-L-homoserine (R01771, EC 2.7.1.39). Catalysed by phosphoserine / homoserine phosphotransferase: thrH (EGX94_00310).
7) O-Phospho-L-homoserine <=> L-Cystathionine. Reaction R13363. No gene is listed for this step.
8) L-Cystathionine <=> L-Homocysteine. L-Cystathionine + H2O <=> L-Homocysteine + Ammonia + Pyruvate (R01286, EC 4.4.1.13). Catalysed by cysteine-S-conjugate beta-lyase: EGX94_06730.
9) L-Homocysteine <=> L-Methionine. 5-Methyltetrahydrofolate + L-Homocysteine <=> Tetrahydrofolate + L-Methionine (R00946, EC 2.1.1.13). Catalysed by 5-methyltetrahydrofolate--homocysteine methyltransferase: metH (EGX94_12880). Alternatively: 5-Methyltetrahydropteroyltri-L-glutamate + L-Homocysteine <=> Tetrahydropteroyltri-L-glutamate + L-Methionine (R04405, EC 2.1.1.14). Catalysed by 5-methyltetrahydropteroyltriglutamate--homocysteine methyltransferase: EGX94_00445.

C5 isoprenoid biosynthesis, non-mevalonate pathway (module M00096, complete in this genome):
1) D-Glyceraldehyde 3-phosphate + Pyruvate <=> 1-Deoxy-D-xylulose 5-phosphate. Pyruvate + D-Glyceraldehyde 3-phosphate <=> 1-Deoxy-D-xylulose 5-phosphate + CO2 (R05636, EC 2.2.1.7). Catalysed by 1-deoxy-D-xylulose-5-phosphate synthase: dxs (EGX94_01090).
2) 1-Deoxy-D-xylulose 5-phosphate <=> 2-C-Methyl-D-erythritol 4-phosphate. 2-C-Methyl-D-erythritol 4-phosphate + NADP+ <=> 1-Deoxy-D-xylulose 5-phosphate + NADPH + H+ (R05688, EC 1.1.1.267). Catalysed by 1-deoxy-D-xylulose-5-phosphate reductoisomerase: EGX94_10345.
3) 2-C-Methyl-D-erythritol 4-phosphate <=> 4-(Cytidine 5'-diphospho)-2-C-methyl-D-erythritol. 2-C-Methyl-D-erythritol 4-phosphate + CTP <=> 4-(Cytidine 5'-diphospho)-2-C-methyl-D-erythritol + Diphosphate (R05633, EC 2.7.7.60). Catalysed by 2-C-methyl-D-erythritol 4-phosphate cytidylyltransferase: EGX94_04610.
4) 4-(Cytidine 5'-diphospho)-2-C-methyl-D-erythritol <=> 2-Phospho-4-(cytidine 5'-diphospho)-2-C-methyl-D-erythritol. 4-(Cytidine 5'-diphospho)-2-C-methyl-D-erythritol + ATP <=> 2-Phospho-4-(cytidine 5'-diphospho)-2-C-methyl-D-erythritol + ADP (R05634, EC 2.7.1.148). Catalysed by 4-diphosphocytidyl-2-C-methyl-D-erythritol kinase: EGX94_03860.
5) 2-Phospho-4-(cytidine 5'-diphospho)-2-C-methyl-D-erythritol <=> 2-C-Methyl-D-erythritol 2,4-cyclodiphosphate. 2-Phospho-4-(cytidine 5'-diphospho)-2-C-methyl-D-erythritol <=> 2-C-Methyl-D-erythritol 2,4-cyclodiphosphate + CMP (R05637, EC 4.6.1.12). Catalysed by 2-C-methyl-D-erythritol 2,4-cyclodiphosphate synthase: EGX94_04580.
6) 2-C-Methyl-D-erythritol 2,4-cyclodiphosphate <=> 1-Hydroxy-2-methyl-2-butenyl 4-diphosphate. 2-C-Methyl-D-erythritol 2,4-cyclodiphosphate + 2 Reduced ferredoxin <=> 1-Hydroxy-2-methyl-2-butenyl 4-diphosphate + H2O + 2 Oxidized ferredoxin (R08689, EC 1.17.7.1). Catalysed by (E)-4-hydroxy-3-methylbut-2-enyl-diphosphate synthase: EGX94_10350. Alternatively: 1-Hydroxy-2-methyl-2-butenyl 4-diphosphate + H2O + Oxidized flavodoxin <=> 2-C-Methyl-D-erythritol 2,4-cyclodiphosphate + Reduced flavodoxin (R10859, EC 1.17.7.3). Catalysed by (E)-4-hydroxy-3-methylbut-2-enyl-diphosphate synthase: EGX94_10350.
7) 1-Hydroxy-2-methyl-2-butenyl 4-diphosphate <=> Isopentenyl diphosphate. 1-Hydroxy-2-methyl-2-butenyl 4-diphosphate + 2 Reduced ferredoxin + 2 H+ <=> Isopentenyl diphosphate + 2 Oxidized ferredoxin + H2O (R05884, EC 1.17.7.4). Catalysed by 4-hydroxy-3-methylbut-2-en-1-yl diphosphate reductase: EGX94_03585.
8) Isopentenyl diphosphate <=> Dimethylallyl diphosphate (R01123, EC 5.3.3.2). Catalysed by isopentenyl-diphosphate Delta-isomerase: EGX94_11600.

UDP-MurNAc biosynthesis, Fru-6P => UDP-MurNAc (module M00995, complete in this genome):
1) D-Fructose 6-phosphate <=> D-Glucosamine 6-phosphate. L-Glutamine + D-Fructose 6-phosphate <=> L-Glutamate + D-Glucosamine 6-phosphate (R00768, EC 2.6.1.16). Catalysed by glutamine---fructose-6-phosphate transaminase (isomerizing): glmS (EGX94_02530).
2) D-Glucosamine 6-phosphate <=> alpha-D-Glucosamine 1-phosphate. alpha-D-Glucosamine 1-phosphate <=> D-Glucosamine 6-phosphate (R02060, EC 5.4.2.10). Catalysed by phosphoglucosamine mutase: EGX94_02540.
3) alpha-D-Glucosamine 1-phosphate <=> N-Acetyl-alpha-D-glucosamine 1-phosphate. Acetyl-CoA + alpha-D-Glucosamine 1-phosphate <=> CoA + N-Acetyl-alpha-D-glucosamine 1-phosphate (R05332, EC 2.3.1.157). Catalysed by bifunctional UDP-N-acetylglucosamine pyrophosphorylase / glucosamine-1-phosphate N-acetyltransferase: glmU (EGX94_03820).
4) N-Acetyl-alpha-D-glucosamine 1-phosphate <=> UDP-N-acetyl-alpha-D-glucosamine. UTP + N-Acetyl-alpha-D-glucosamine 1-phosphate <=> Diphosphate + UDP-N-acetyl-alpha-D-glucosamine (R00416, EC 2.7.7.23). Catalysed by bifunctional UDP-N-acetylglucosamine pyrophosphorylase / glucosamine-1-phosphate N-acetyltransferase: glmU.
5) UDP-N-acetyl-alpha-D-glucosamine <=> UDP-N-acetyl-3-(1-carboxyvinyl)-D-glucosamine. Phosphoenolpyruvate + UDP-N-acetyl-alpha-D-glucosamine <=> UDP-N-acetyl-3-(1-carboxyvinyl)-D-glucosamine + Orthophosphate (R00660, EC 2.5.1.7). Catalysed by UDP-N-acetylglucosamine 1-carboxyvinyltransferase: EGX94_00050.
6) UDP-N-acetyl-3-(1-carboxyvinyl)-D-glucosamine <=> UDP-N-acetylmuramate. UDP-N-acetylmuramate + NAD+ <=> UDP-N-acetyl-3-(1-carboxyvinyl)-D-glucosamine + NADH + H+ (R03191, EC 1.3.1.98). Catalysed by UDP-N-acetylmuramate dehydrogenase: EGX94_09450. Alternatively: UDP-N-acetylmuramate + NADP+ <=> UDP-N-acetyl-3-(1-carboxyvinyl)-D-glucosamine + NADPH + H+ (R03192, EC 1.3.1.98). Catalysed by UDP-N-acetylmuramate dehydrogenase: EGX94_09450.

Ornithine biosynthesis, glutamate => ornithine (module M00028, complete in this genome):
1) L-Glutamate <=> N-Acetyl-L-glutamate. Acetyl-CoA + L-Glutamate <=> CoA + N-Acetyl-L-glutamate (R00259, EC 2.3.1.1). Catalysed by glutamate N-acetyltransferase / amino-acid N-acetyltransferase: argJ (EGX94_01990).
2) N-Acetyl-L-glutamate <=> N-Acetyl-L-glutamate 5-phosphate. ATP + N-Acetyl-L-glutamate <=> ADP + N-Acetyl-L-glutamate 5-phosphate (R02649, EC 2.7.2.8). Catalysed by acetylglutamate kinase: argB (EGX94_01985).
3) N-Acetyl-L-glutamate 5-phosphate <=> N-Acetyl-L-glutamate 5-semialdehyde. N-Acetyl-L-glutamate 5-semialdehyde + Orthophosphate + NADP+ <=> N-Acetyl-L-glutamate 5-phosphate + NADPH + H+ (R03443, EC 1.2.1.38). Catalysed by N-acetyl-gamma-glutamyl-phosphate reductase: EGX94_01995.
4) N-Acetyl-L-glutamate 5-semialdehyde <=> N-Acetylornithine. N-Acetylornithine + 2-Oxoglutarate <=> N-Acetyl-L-glutamate 5-semialdehyde + L-Glutamate (R02283, EC 2.6.1.11). Catalysed by acetylornithine/N-succinyldiaminopimelate aminotransferase: EGX94_01980.
5) N-Acetylornithine <=> L-Ornithine. N-Acetylornithine + L-Glutamate <=> L-Ornithine + N-Acetyl-L-glutamate (R02282, EC 2.3.1.35). Catalysed by glutamate N-acetyltransferase / amino-acid N-acetyltransferase: argJ.

Glucuronate degradation, glucuronate => pyruvate + glyceraldehyde-3P (module M00061, complete in this genome):
1) D-Glucuronate <=> D-Fructuronate (R01482, EC 5.3.1.12). Catalysed by glucuronate isomerase: EGX94_11385.
2) D-Fructuronate <=> D-Mannonate. D-Mannonate + NAD+ <=> D-Fructuronate + NADH + H+ (R02454, EC 1.1.1.57). Catalysed by fructuronate reductase: EGX94_01850.
3) D-Mannonate <=> 2-Dehydro-3-deoxy-D-gluconate. D-Mannonate <=> 2-Dehydro-3-deoxy-D-gluconate + H2O (R05606, EC 4.2.1.8). Catalysed by mannonate dehydratase: EGX94_07410, EGX94_07780.
4) 2-Dehydro-3-deoxy-D-gluconate <=> 2-Dehydro-3-deoxy-6-phospho-D-gluconate. ATP + 2-Dehydro-3-deoxy-D-gluconate <=> ADP + 2-Dehydro-3-deoxy-6-phospho-D-gluconate (R01541, EC 2.7.1.45). Catalysed by 2-dehydro-3-deoxygluconokinase: EGX94_00775, EGX94_01600, EGX94_13090.
5) 2-Dehydro-3-deoxy-6-phospho-D-gluconate <=> Pyruvate + D-Glyceraldehyde 3-phosphate. 2-Dehydro-3-deoxy-6-phospho-D-gluconate <=> D-Glyceraldehyde 3-phosphate + Pyruvate (R05605, EC 4.1.2.14). Catalysed by 2-dehydro-3-deoxyphosphogluconate aldolase / (4S)-4-hydroxy-2-oxoglutarate aldolase: EGX94_07725, eda (EGX94_13085).

NAD biosynthesis, aspartate => quinolinate => NAD (module M00115, complete in this genome):
1) L-Aspartate <=> Iminoaspartate. L-Aspartate + Oxygen <=> Iminoaspartate + Hydrogen peroxide (R00481, EC 1.4.3.16). Catalysed by L-aspartate oxidase: EGX94_06145, nadB (EGX94_12025).
2) Iminoaspartate <=> Quinolinate. Quinolinate + 2 H2O + Orthophosphate <=> Iminoaspartate + Glycerone phosphate (R04292, EC 2.5.1.72). Catalysed by quinolinate synthase: nadA (EGX94_12030).
3) Quinolinate <=> Nicotinate D-ribonucleotide. Nicotinate D-ribonucleotide + Diphosphate + CO2 <=> Quinolinate + 5-Phospho-alpha-D-ribose 1-diphosphate (R03348, EC 2.4.2.19). Catalysed by nicotinate-nucleotide pyrophosphorylase (carboxylating): EGX94_12020.
4) Nicotinate D-ribonucleotide <=> Deamino-NAD+. ATP + Nicotinate D-ribonucleotide <=> Diphosphate + Deamino-NAD+ (R03005, EC 2.7.7.18). Catalysed by nicotinate-nucleotide adenylyltransferase: EGX94_11575.
5) Deamino-NAD+ <=> NAD+. ATP + Deamino-NAD+ + L-Glutamine + H2O <=> AMP + Diphosphate + NAD+ + L-Glutamate (R00257, EC 6.3.5.1). Catalysed by NAD+ synthase (glutamine-hydrolysing): EGX94_06720.

Coenzyme A biosynthesis, pantothenate => CoA (module M00120, complete in this genome):
1) Pantothenate <=> D-4'-Phosphopantothenate. ATP + Pantothenate <=> ADP + D-4'-Phosphopantothenate (R03018, EC 2.7.1.33). Catalysed by type I pantothenate kinase: EGX94_02535.
2) D-4'-Phosphopantothenate <=> (R)-4'-Phosphopantothenoyl-L-cysteine. CTP + D-4'-Phosphopantothenate + L-Cysteine <=> CMP + Diphosphate + (R)-4'-Phosphopantothenoyl-L-cysteine (R04231, EC 6.3.2.5). Catalysed by phosphopantothenoylcysteine decarboxylase / phosphopantothenate---cysteine ligase: coaBC (EGX94_07035).
3) (R)-4'-Phosphopantothenoyl-L-cysteine <=> Pantetheine 4'-phosphate. (R)-4'-Phosphopantothenoyl-L-cysteine <=> Pantetheine 4'-phosphate + CO2 (R03269, EC 4.1.1.36). Catalysed by phosphopantothenoylcysteine decarboxylase / phosphopantothenate---cysteine ligase: coaBC.
4) Pantetheine 4'-phosphate <=> Dephospho-CoA. ATP + Pantetheine 4'-phosphate <=> Diphosphate + Dephospho-CoA (R03035, EC 2.7.7.3). Catalysed by pantetheine-phosphate adenylyltransferase: EGX94_02225.
5) Dephospho-CoA <=> CoA. ATP + Dephospho-CoA <=> ADP + CoA (R00130, EC 2.7.1.24). Catalysed by dephospho-CoA kinase: EGX94_09950.

C1-unit interconversion, prokaryotes (module M00140, complete in this genome):
1) Tetrahydrofolate <=> 5,10-Methylenetetrahydrofolate. 5,10-Methylenetetrahydrofolate + Glycine + H2O <=> Tetrahydrofolate + L-Serine (R00945, EC 2.1.2.1). Catalysed by glycine hydroxymethyltransferase: EGX94_04545.
2) 5,10-Methylenetetrahydrofolate <=> 5,10-Methenyltetrahydrofolate. 5,10-Methylenetetrahydrofolate + NADP+ <=> 5,10-Methenyltetrahydrofolate + NADPH (R01220, EC 1.5.1.5). Catalysed by methylenetetrahydrofolate dehydrogenase (NADP+) / methenyltetrahydrofolate cyclohydrolase: EGX94_10570.
3) 5,10-Methenyltetrahydrofolate <=> 10-Formyltetrahydrofolate. 5,10-Methenyltetrahydrofolate + H2O <=> 10-Formyltetrahydrofolate + H+ (R01655, EC 3.5.4.9). Catalysed by methylenetetrahydrofolate dehydrogenase (NADP+) / methenyltetrahydrofolate cyclohydrolase: EGX94_10570.
4) 10-Formyltetrahydrofolate <=> Tetrahydrofolate. Tetrahydrofolate + Formate + ATP <=> ADP + Orthophosphate + 10-Formyltetrahydrofolate (R00943, EC 6.3.4.3). Catalysed by formate--tetrahydrofolate ligase: EGX94_09045.

Leucine biosynthesis, 2-oxoisovalerate => 2-oxoisocaproate (module M00432, complete in this genome):
1) 3-Methyl-2-oxobutanoic acid + Acetyl-CoA <=> alpha-Isopropylmalate. alpha-Isopropylmalate + CoA <=> Acetyl-CoA + 3-Methyl-2-oxobutanoic acid + H2O (R01213, EC 2.3.3.13). Catalysed by 2-isopropylmalate synthase: EGX94_10890, leuA (EGX94_11825).
2) alpha-Isopropylmalate => (2R,3S)-3-Isopropylmalate. alpha-Isopropylmalate <=> 2-Isopropylmaleate + H2O (R03968, EC 4.2.1.33). Catalysed by 3-isopropylmalate/(R)-2-methylmalate dehydratase large subunit: leuC (EGX94_10925); 3-isopropylmalate/(R)-2-methylmalate dehydratase small subunit: leuD (EGX94_10930). Then: (2R,3S)-3-Isopropylmalate <=> 2-Isopropylmaleate + H2O (R04001, EC 4.2.1.33). Catalysed by 3-isopropylmalate/(R)-2-methylmalate dehydratase large subunit: leuC; 3-isopropylmalate/(R)-2-methylmalate dehydratase small subunit: leuD.
3) (2R,3S)-3-Isopropylmalate <=> 4-Methyl-2-oxopentanoate. (2R,3S)-3-Isopropylmalate + NAD+ <=> (2S)-2-Isopropyl-3-oxosuccinate + NADH + H+ (R04426, EC 1.1.1.85). Catalysed by 3-isopropylmalate dehydrogenase: EGX94_10880. Then: 4-Methyl-2-oxopentanoate + CO2 <=> (2S)-2-Isopropyl-3-oxosuccinate (R01652). Non-enzymatic.

Pyruvate oxidation, pyruvate => acetyl-CoA (module M00307, complete in this genome):
1) Pyruvate + Thiamin diphosphate => 2-(alpha-Hydroxyethyl)thiamine diphosphate. Pyruvate + Thiamin diphosphate <=> 2-(alpha-Hydroxyethyl)thiamine diphosphate + CO2 (R00014, EC 1.2.4.1, 2.2.1.6). Catalysed by pyruvate dehydrogenase E1 component: aceE (EGX94_00765); acetolactate synthase I/II/III large subunit: EGX94_01740; acetolactate synthase I/III small subunit: ilvN.
2) 2-(alpha-Hydroxyethyl)thiamine diphosphate + Enzyme N6-(lipoyl)lysine <=> [Dihydrolipoyllysine-residue acetyltransferase] S-acetyldihydrolipoyllysine + Thiamin diphosphate (R03270, EC 1.2.4.1). Catalysed by pyruvate dehydrogenase E1 component: aceE.
3) [Dihydrolipoyllysine-residue acetyltransferase] S-acetyldihydrolipoyllysine => Acetyl-CoA + Enzyme N6-(dihydrolipoyl)lysine. Acetyl-CoA + Enzyme N6-(dihydrolipoyl)lysine <=> CoA + [Dihydrolipoyllysine-residue acetyltransferase] S-acetyldihydrolipoyllysine (R02569, EC 2.3.1.12). Catalysed by pyruvate dehydrogenase E2 component (dihydrolipoyllysine-residue acetyltransferase): sucB (EGX94_02860).
* Alternative to steps 1-3: Pyruvate <=> Acetyl-CoA. Pyruvate + CoA + NAD+ <=> Acetyl-CoA + CO2 + NADH + H+ (R00209, EC 1.2.1.104). Catalysed by pyruvate dehydrogenase E1 component: aceE; dihydrolipoyl dehydrogenase: lpdA; pyruvate dehydrogenase E2 component (dihydrolipoyllysine-residue acetyltransferase): sucB. Alternatively: 2 Reduced ferredoxin + Acetyl-CoA + CO2 + 2 H+ <=> 2 Oxidized ferredoxin + Pyruvate + CoA (R01196, EC 1.2.7.1, 1.2.7.11). Catalysed by 2-oxoglutarate/2-oxoacid ferredoxin oxidoreductase subunit alpha: EGX94_09315; 2-oxoglutarate/2-oxoacid ferredoxin oxidoreductase subunit beta: EGX94_09310; pyruvate-ferredoxin/flavodoxin oxidoreductase: nifJ (EGX94_05840), nifJ (EGX94_10690). Alternatively: Pyruvate + CoA + Oxidized flavodoxin <=> Acetyl-CoA + CO2 + Reduced flavodoxin (R10866, EC 1.2.8.1). Catalysed by pyruvate-ferredoxin/flavodoxin oxidoreductase: nifJ.
